Arachidonic acid metabolism in Mycobacterium triviale
Subsystem of 1798.4 (emmamglass/ProbioticsAndWomensHealth), a genome-scale metabolic model of Mycobacterium triviale. It holds 6 reactions and 3 genes.
The model file names no subsystems; reactions are grouped by the subsystem or pathway that their identifiers have in BiGG, VMH, KEGG or MetaCyc, so a group may be only a fragment of its pathway.
Identifiers like tbh:Tbon_07320 are KEGG genes, often of other species, which seem to stand in for this genome's matching genes.

1. 5,6-EET hydrolase (rxn04914_c), EC 3.3.2.10
   5,6-DHET → 5,6-EET + H2O  (cytosol)
   Genes: tbh:Tbon_07320

2. 11,12-EET hydrolase (rxn04912_c), EC 3.3.2.10
   11,12-DHET → 11,12-EET + H2O  (cytosol)
   Genes: tbh:Tbon_07320

3. 8,9-EET hydrolase (rxn04913_c), EC 3.3.2.10
   8,9-DHET → 8,9-EET + H2O  (cytosol)
   Genes: tbh:Tbon_07320

4. 14,15-EET hydrolase (rxn04911_c), EC 3.3.2.10
   14,15-DHET → 14,15-EET + H2O  (cytosol)
   Genes: tbh:Tbon_07320

5. Glutathione: 15-HPETE oxidoreductase (rxn04841_c), EC 1.11.1.9
   15(S)-HPETE + 2 GSH → Oxidized glutathione + 15(S)-HETE + H2O  (cytosol)
   Genes: mkr:MKOR_37200 or exm:U719_06845

6. Glutathione: 5-HPETE oxidoreductase (rxn04840_c), EC 1.11.1.9
   5(S)-HPETE + 2 GSH → 5-HETE + H2O + Oxidized glutathione  (cytosol)
   Genes: mkr:MKOR_37200 or exm:U719_06845

Genes: tbh:Tbon_07320, mkr:MKOR_37200, exm:U719_06845